AGORA2 Lactobacillus johnsonii ATCC 33200: Pentose and glucuronate interconversions
Organism: Lactobacillus johnsonii ATCC 33200
10 reactions and 15 genes.
Reactions are grouped by the subsystem they have in other AGORA2 strains.

reaction | equation | compartment | EC | gene rule | PMID
ABNTHL: D-Arabinonate hydro-lyase | D-Arabinonate <-> 2-Dehydro-3-deoxy-D-xylonate + H2O | cytoplasm | - | WP_057729599.1 | -
ABTOXy: L-arabinitol:NADP oxidoreductase | L-arabinitol + NADP+ <-> L-arabinose + H+ + NADPH | cytoplasm | 1.1.1.21 | FC22_RS00425 or FC22_RS06390 or FC22_RS08300 | -
ARAI: L-arabinose isomerase | L-arabinose <-> L-Ribulose | cytoplasm | 5.3.1.4 | FC22_RS04675 or WP_004894069.1 | -
DDGLK: 2-dehydro-3-deoxygluconokinase | 2-Dehydro-3-deoxy-D-gluconate + ATP -> 2-Dehydro-3-deoxy-D-gluconate 6-phosphate + ADP + H+ | cytoplasm | 2.7.1.178, 2.7.1.45 | FC22_RS05775 | -
GDPGALP: GDP-L-galactose phosphorylase | phosphate + GDP-L-galactose <-> D-galactopyranose 1-phosphate + GDP + H+ | cytoplasm | - | WP_034525079.1 | -
GLRNTPT: ATP:D-galacturonate 1-phosphotransferase | ATP + D-Galacturonate <-> ADP + D-Galacturonate 1-phosphate | cytoplasm | - | WP_034525107.1 or WP_034525152.1 | -
RB5PE: L-ribulose-5-phosphate 3-epimerase | L-Ribulose 5-phosphate <-> L-Xylulose 5-phosphate | cytoplasm | - | 525330.3.259_38.peg | -
RMPA2: Rhamnulose-1-phosphate aldolase (xylulose-1-phosphate) | L-Xylulose 1-phosphate -> Dihydroxyacetone phosphate + glycolaldehyde | cytoplasm | 4.1.2.19 | FC22_RS02090 | -
UCPGPT: UDP galactose:undecaprenyl-phosphate galactose phosphotransferase | Undecaprenyl phosphate + UDP-D-galactose(2-) <-> alpha-D-Galactosyl-diphosphoundecaprenol + UMP | cytoplasm | - | FC22_RS06815 | -
XYLI1: xylose isomerase | aldehydo-D-xylose <-> D-xylulose | cytoplasm | 5.3.1.5 | FC22_RS04705 or WP_004894083.1 | -